One subsystem of iDT1294Photo (wasd-2025/PNSB), a genome-scale metabolic model of an organism or community that the file does not name: 3 reactions and 2 genes.
The model file names no subsystems; reactions are grouped by the subsystem or pathway that their identifiers have in BiGG, VMH, KEGG or MetaCyc, so a group may be only a fragment of its pathway.

reaction | equation | compartment | EC | gene rule | PMID
Thymidylate synthase (FAD dependent) | DUMP + 5,10-Methylenetetrahydrofolate + H+ + NADPH -> 5,6,7,8-Tetrahydrofolate + DTMP + NADP+ | unknown | 2.1.1.148 | RPE_RS10775 | -
Pyruvate kinase(5) | Phosphoenolpyruvate + H+ + IDP -> Pyruvate + ITP | unknown | 2.7.1.40 | RPE_RS20540 | -
DCTP deaminase | H2O + H+ + CTP -> UTP + Ammonium | unknown | 3.5.4.13 | - | -

Genes: RPE_RS10775, RPE_RS20540

Subsystem: Pyrimidine metabolism